One subsystem of AGORA2 Escherichia coli RN587 1, a genome-scale metabolic model of Escherichia coli RN587 1, version 2.01: 8 reactions and 9 genes.

- (S)-3-hydroxybutanoyl-CoA(4-) <=> (R)-3-hydroxybutanoyl-CoA(4-) in the cytosol. (S)-3-Hydroxybutanoyl-coa[c] 3-epimerase (EC 5.1.2.3), encoded by ECRN5871_RS13705 or ECRN5871_RS06385.
- Acetoacetyl-CoA + Acetate <=> Acetoacetate + Acetyl-CoA in the cytosol. Acetyl-CoA:acetoacetyl-CoA transferase, reversible (EC 2.8.3.8), encoded by (ECRN5871_RS05820 or ECRN5871_RS01840) and (ECRN5871_RS01840 or ECRN5871_RS05825).
- (R)-3-hydroxybutyrate + Nicotinamide adenine dinucleotide <=> Acetoacetate + proton + Nicotinamide adenine dinucleotide - reduced in the cytosol. (R)-3-Hydroxybutanoate:NAD+ oxidoreductase (EC 1.1.1.30), encoded by ECRN5871_RS08280.
- Acetate + Butanoyl-CoA <=> Acetyl-CoA + Butyrate in the cytosol. Acetyl-CoA:butyrate-CoA transferase, reversible (EC 2.8.3.8), encoded by (ECRN5871_RS05825 or ECRN5871_RS01840) and (ECRN5871_RS01840 or ECRN5871_RS05820).
- Flavin adenine dinucleotide oxidized + glutaryl-CoA(5-) + proton => crotonoyl-CoA(4-) + Carbon dioxide + Flavin adenine dinucleotide reduced in the cytosol. glutaryl-CoA dehydrogenase (EC 1.3.8.6), no gene assigned.
- crotonoyl-CoA(4-) + proton + Nicotinamide adenine dinucleotide - reduced <=> Butanoyl-CoA + Nicotinamide adenine dinucleotide in the cytosol. acyl-CoA dehydrogenase (butanoyl-CoA) (EC 1.3.8.1), encoded by ECRN5871_RS22435.
- Water + Nicotinamide adenine dinucleotide + Succinic semialdehyde <=> 2 proton + Nicotinamide adenine dinucleotide - reduced + Succinate in the cytosol. succinate-semialdehyde dehydrogenase (NAD), reversible (EC 1.2.1.16, 1.2.1.24), encoded by ECRN5871_RS02500.
- Water + Nicotinamide adenine dinucleotide phosphate + Succinic semialdehyde <=> 2 proton + Nicotinamide adenine dinucleotide phosphate - reduced + Succinate in the cytosol. succinate-semialdehyde dehydrogenase (NADP), reversible (EC 1.2.1.16), encoded by ECRN5871_RS07875.

Genes: ECRN5871_RS13705, ECRN5871_RS06385, ECRN5871_RS05820, ECRN5871_RS01840, ECRN5871_RS05825, ECRN5871_RS22435, ECRN5871_RS08280, ECRN5871_RS02500, ECRN5871_RS07875

Subsystem: Butanoate metabolism